Glycolysis/gluconeogenesis in Campylobacter coli 2685
Subsystem of AGORA2 Campylobacter coli 2685, a genome-scale metabolic model of Campylobacter coli 2685, version 2.01. It holds 20 reactions and 21 genes.

1. alcohol dehydrogenase (ethanol) (ALCD2x), EC 1.1.1.1, 1.1.1.71
   Ethanol + NAD+ <=> Acetaldehyde + H+ + NADH  (cytosol)
   Genes: (WP_002794580.1 or CCO112_RS04165) or (CCO112_RS04165 or WP_002794580.1)

2. Aldehyde Dehydrogenase (Acetaldehyde, NAD) (ALDD2x), EC 1.2.1.3, 1.2.1.5
   Acetaldehyde + H2O + NAD+ => Acetate + 2 H+ + NADH  (cytosol)
   Genes: WP_002790379.1

3. Acetyl Coenzyme A Synthetase (ACS), EC 6.2.1.1
   Acetate + ATP + CoA => Acetyl-CoA + AMP + Diphosphate  (cytosol)
   Genes: WP_002791442.1 or CCO112_RS04100 or CCO112_RS03685

4. Enolase (ENO), EC 4.2.1.11
   D-Glycerate 2-phosphate <=> H2O + Phosphoenolpyruvate  (cytosol)
   Genes: 887318.3.517_3.peg

5. Pyruvate Kinase (PYK), EC 2.7.1.40
   ADP + H+ + Phosphoenolpyruvate => ATP + Pyruvate  (cytosol)
   Genes: 887318.3.304_36.peg

6. L-Lactate Dehydrogenase (LDH_L), EC 1.1.1.27
   L-lactate + NAD+ <=> H+ + NADH + Pyruvate  (cytosol)
   Genes: CCO112_RS02425 or CCO112_RS02425

7. Fructose-Bisphosphate Aldolase (FBA), EC 4.1.2.13
   D-Fructose 1,6-bisphosphate <=> Dihydroxyacetone phosphate + Glyceraldehyde 3-phosphate  (cytosol)
   Genes: 887318.3.156_5.peg

8. Triose-Phosphate Isomerase (TPI), EC 5.3.1.1
   Dihydroxyacetone phosphate <=> Glyceraldehyde 3-phosphate  (cytosol)
   Genes: 887318.3.1255_45.peg

9. Glyceraldehyde-3-Phosphate Dehydrogenase (GAPD), EC 1.2.1.12, 1.2.1.59
   Glyceraldehyde 3-phosphate + NAD+ + phosphate <=> 3-Phospho-D-glyceroyl phosphate + H+ + NADH  (cytosol)
   Genes: 887318.3.1257_11.peg

10. Diphosphoglyceromutase (DPGM), EC 5.4.2.4
   3-Phospho-D-glyceroyl phosphate <=> 2,3-bisphosphonato-D-glycerate(5-) + H+  (cytosol)
   Genes: CCO112_RS02740

11. D-Glyceraldehyde-3-phosphate:NADP+ oxidoreductase(phosphorylating) (GAPD_NADP), EC 1.2.1.13, 1.2.1.59
   Glyceraldehyde 3-phosphate + NADP+ + phosphate <=> 3-Phospho-D-glyceroyl phosphate + H+ + NADPH  (cytosol)
   Genes: 887318.3.411_12.peg

12. Phosphoglycerate Kinase (PGK), EC 2.7.2.3
   3-Phospho-D-glycerate + ATP <=> 3-Phospho-D-glyceroyl phosphate + ADP  (cytosol)
   Genes: 887318.3.1256_30.peg

13. Fructose-Bisphosphatase (FBP), EC 3.1.3.11
   D-Fructose 1,6-bisphosphate + H2O => D-Fructose 6-phosphate + phosphate  (cytosol)
   Genes: 887318.3.772_8.peg

14. beta-D-Glucose 6-phosphate ketol-isomerase (G6PI3), EC 5.3.1.9
   beta-D-glucose 6-phosphate <=> D-Fructose 6-phosphate  (cytosol)
   Genes: WP_002791443.1 or CCO112_RS04090

15. Glucose-6-Phosphate Isomerase (PGI), EC 5.3.1.9
   D-Glucose 6-phosphate <=> D-Fructose 6-phosphate  (cytosol)
   Genes: 887318.3.981_27.peg

16. Phosphofructokinase (PFK_2), EC 2.7.1.11
   ATP + D-Tagatose 6-phosphate => ADP + H+ + D-Tagatose 1,6-biphosphate  (cytosol)
   Genes: WP_002790135.1

17. Phosphoglycerate Mutase (PGM), EC 5.4.2.1, 5.4.2.11, 5.4.2.12
   D-Glycerate 2-phosphate <=> 3-Phospho-D-glycerate  (cytosol)
   Genes: 887318.3.554_34.peg

18. Phosphoglucomutase (PGMT), EC 5.4.2.2, 5.4.2.5, 5.4.2.8
   D-Glucose 1-phosphate <=> D-Glucose 6-phosphate  (cytosol)
   Genes: CCO112_RS02740

19. alpha-D-Glucose 6-phosphate ketol-isomerase (G6PI), EC 5.3.1.9
   D-Glucose 6-phosphate <=> beta-D-glucose 6-phosphate  (cytosol)
   Genes: WP_002791443.1 or CCO112_RS04090

20. D-Glyceraldehyde:NAD+ Oxidoreductase Ec:1.2.1.3 (r0392)
   D-Glyceraldehyde + H2O + NAD+ <=> D-glycerate + 2 H+ + NADH  (cytosol)
   Genes: WP_002790379.1